reduced_model_ZeLa_P4_Bio144 (LewisLabUCSD/iCHO3K): TRANSPORT, MITOCHONDRIAL (part 1 of 2)
Organism: an organism or community that the file does not name
306 reactions and 66 genes.

reaction | equation | compartment | EC | gene rule | PMID
10FTHFtm: 10-Formyltetrahydrofolate mitochondrial transport via diffusion | 10-formyltetrahydrofolate [cytosol] ⇌ 10-formyltetrahydrofolate [mitochondrion] | several | - | - | -
11DOCRTSTRNtm: 11-deoxycorticosterone intracellular transport | 11-deoxycorticosterone [cytosol] ⇌ 11-deoxycorticosterone [mitochondrion] | several | - | - | -
25HVITD3tm: 25-hydroxyvitamin D3 transport from mitochondria | 25-hydroxyvitamin d3 [mitochondrion] ⇌ 25-hydroxyvitamin d3 [cytosol] | several | - | - | -
3AIB_Dtm: transport of 3aib D into mitochondria | d-3-amino-isobutanoate [cytosol] ⇌ d-3-amino-isobutanoate [mitochondrion] | several | - | - | -
3MOBt2im: 3-methyl-2-oxobutanoate mitochondrial transport via proton symport | H+ [cytosol] + 3-methyl-2-oxobutanoate [cytosol] ⇌ H+ [mitochondrion] + 3-methyl-2-oxobutanoate [mitochondrion] | several | - | - | -
4MOPt2im: 4-methyl-2-oxopentanoate mitochondrial transport via proton symport | H+ [cytosol] + 4-methyl-2-oxopentanoate [cytosol] ⇌ H+ [mitochondrion] + 4-methyl-2-oxopentanoate [mitochondrion] | several | - | - | -
4MPTNLtm: 4-methylpentanal transport (mitochondria) | 4-methylpentanal [cytosol] ⇌ 4-methylpentanal [mitochondrion] | several | - | - | -
5EIPENCtm: Transport of 5, 8, 11, 14, 17-Eicosapentenoic Acid, Mitochondrial | H+ [cytosol] + 5,8,11,14,17-eicosapentenoic acid [mitochondrion] → H+ [mitochondrion] + 5,8,11,14,17-eicosapentenoic acid [cytosol] | several | - | Ucp1 | -
ACACt2m: Acetoacetate mitochondrial transport via H+ symport | H+ [cytosol] + acetoacetate [cytosol] ⇌ H+ [mitochondrion] + acetoacetate [mitochondrion] | several | - | Slc16a1 | -
ACALDtm: acetaldehyde mitochondrial diffusion | acetaldehyde [mitochondrion] ⇌ acetaldehyde [cytosol] | several | - | - | -
ACETONEt2m: acetone mitochondrial transport via proton symport | H+ [cytosol] + Acetone [cytosol] ⇌ H+ [mitochondrion] + Acetone [mitochondrion] | several | - | Slc16a1 | -
ACRNtm: O-acetylcarnintine transport into mitochondria via diffusion | o acetylcarnitine c9h17no4 [cytosol] → o acetylcarnitine c9h17no4 [mitochondrion] | several | - | Slc25a20 | -
r2433: Mitochondrial Carrier (Mc) Tcdb:2.A.29.8.3 | o acetylcarnitine c9h17no4 [cytosol] + l-carnitine [mitochondrion] ⇌ o acetylcarnitine c9h17no4 [mitochondrion] + l-carnitine [cytosol] | several | - | Slc25a20 | -
HMR_2603: HMR 2603 | l-carnitine [cytosol] + Lauroylcarnitine [mitochondrion] ⇌ l-carnitine [mitochondrion] + Lauroylcarnitine [cytosol] | several | - | Slc25a20 | -
CRNtim: L-carnitine transport out of mitochondria via diffusion | l-carnitine [mitochondrion] → l-carnitine [cytosol] | several | - | Slc25a20 | -
HMR_2606 | l-carnitine [cytosol] + tridecanoylcarnitine [mitochondrion] ⇌ l-carnitine [mitochondrion] + tridecanoylcarnitine [cytosol] | several | - | Slc25a20 | -
HMR_2604: Carnitine O-Acetyltransferase | CoA + Lauroylcarnitine ⇌ l-carnitine + dodecanoyl-coa (n-c12:0coa) | mitochondrion | - | Crat or Cpt2 | -
HMR_2607: Carnitine O-Acetyltransferase | CoA + tridecanoylcarnitine ⇌ l-carnitine + tridecanoyl coenzyme a | mitochondrion | - | Crat or Cpt2 | -
HMR_2609: HMR 2609 | l-carnitine [cytosol] + tetradecanoylcarnitine [mitochondrion] ⇌ l-carnitine [mitochondrion] + tetradecanoylcarnitine [cytosol] | several | - | Slc25a20 | -
HMR_2613: Carnitine O-Acetyltransferase | 2 H+ + l-carnitine + 9e-tetradecenoyl coenzyme a ⇌ CoA + tetradecanoylcarnitine | mitochondrion | - | Crat or Cpt2 | -
HMR_2616 | l-carnitine [cytosol] + tetradecenoylcarnitine(7) [mitochondrion] ⇌ l-carnitine [mitochondrion] + tetradecenoylcarnitine(7) [cytosol] | several | - | Slc25a20 | -
HMR_2618: Carnitine O-Acetyltransferase | l-carnitine + cis-7-tetradecenoyl-CoA ⇌ CoA + tetradecenoylcarnitine(7) | mitochondrion | - | Crat or Cpt2 | -
HMR_2621: HMR 2621 | l-carnitine [cytosol] + tetradecenoylcarnitine(9) [mitochondrion] ⇌ l-carnitine [mitochondrion] + tetradecenoylcarnitine(9) [cytosol] | several | - | Slc25a20 | -
HMR_2622: Carnitine O-Acetyltransferase | l-carnitine + (5Z)-tetradecenoyl-CoA(4-) ⇌ CoA + tetradecenoylcarnitine(9) | mitochondrion | - | Crat or Cpt2 | -
HMR_2624: HMR 2624 | l-carnitine [cytosol] + pendtadenoyl carnitine [mitochondrion] ⇌ l-carnitine [mitochondrion] + pendtadenoyl carnitine [cytosol] | several | - | Slc25a20 | -
HMR_2634: HMR 2634 | l-carnitine [cytosol] + trans-hexadec-2-enoyl carnitine [mitochondrion] ⇌ l-carnitine [mitochondrion] + trans-hexadec-2-enoyl carnitine [cytosol] | several | - | Slc25a20 | -
HMR_2635: Carnitine O-Acetyltransferase | l-carnitine + 7z-hexadecenoyl coenzyme a ⇌ CoA + trans-hexadec-2-enoyl carnitine | mitochondrion | - | Crat or Cpt2 | -
HMR_2644: HMR 2644 | l-carnitine [cytosol] + heptadecanoyl carnitine [mitochondrion] ⇌ l-carnitine [mitochondrion] + heptadecanoyl carnitine [cytosol] | several | - | Slc25a20 | -
HMR_2655 | l-carnitine [cytosol] + stearoylcarnitine [mitochondrion] ⇌ l-carnitine [mitochondrion] + stearoylcarnitine [cytosol] | several | - | Slc25a20 | -
HMR_2659: Carnitine O-Acetyltransferase | l-carnitine + 13z-octadecenoyl coenzyme a ⇌ CoA + octadecenoyl carnitine | mitochondrion | - | Crat or Cpt2 | -
r2436: Mitochondrial Carrier (Mc) Tcdb:2.A.29.8.3 | l-carnitine [mitochondrion] + octadecenoyl carnitine [cytosol] ⇌ l-carnitine [cytosol] + octadecenoyl carnitine [mitochondrion] | several | - | Slc25a20 | -
HMR_2661: HMR 2661 | l-carnitine [cytosol] + Vaccenyl carnitine [mitochondrion] ⇌ l-carnitine [mitochondrion] + Vaccenyl carnitine [cytosol] | several | - | Slc25a20 | -
HMR_2662: Carnitine O-Acetyltransferase | CoA + Vaccenyl carnitine ⇌ l-carnitine + cis-vaccenoyl CoA | mitochondrion | - | Crat or Cpt2 | -
HMR_2667: HMR 2667 | l-carnitine [mitochondrion] + elaidic carnitine [cytosol] ⇌ l-carnitine [cytosol] + elaidic carnitine [mitochondrion] | several | - | Slc25a20 | -
HMR_2670: HMR 2670 | l-carnitine [cytosol] + octadecenoylcarnitine(11) [mitochondrion] ⇌ l-carnitine [mitochondrion] + octadecenoylcarnitine(11) [cytosol] | several | - | Slc25a20 | -
HMR_2668: Carnitine O-Acetyltransferase | l-carnitine + 9e-octadecenoic acid ⇌ CoA + elaidic carnitine | mitochondrion | - | Crat or Cpt2 | -
HMR_2671: Carnitine O-Acetyltransferase | l-carnitine + (7Z)-octadecenoyl-CoA ⇌ CoA + octadecenoylcarnitine(11) | mitochondrion | - | Crat or Cpt2 | -
HMR_2673: HMR 2673 | l-carnitine [mitochondrion] + linoelaidyl carnitine [cytosol] ⇌ l-carnitine [cytosol] + linoelaidyl carnitine [mitochondrion] | several | - | Slc25a20 | -
HMR_2676: HMR 2676 | l-carnitine [cytosol] + nonadecanoylcarnitine [mitochondrion] ⇌ l-carnitine [mitochondrion] + nonadecanoylcarnitine [cytosol] | several | - | Slc25a20 | -
HMR_2677: Carnitine O-Acetyltransferase | CoA + nonadecanoylcarnitine ⇌ l-carnitine + nonadecanoyl coenzyme a | mitochondrion | - | Crat or Cpt2 | -
HMR_2679: HMR 2679 | l-carnitine [cytosol] + arachidyl carnitine [mitochondrion] ⇌ l-carnitine [mitochondrion] + arachidyl carnitine [cytosol] | several | - | Slc25a20 | -
HMR_2682: HMR 2682 | l-carnitine [cytosol] + eicosenoylcarnitine(7) [mitochondrion] ⇌ l-carnitine [mitochondrion] + eicosenoylcarnitine(7) [cytosol] | several | - | Slc25a20 | -
HMR_2683: Carnitine O-Acetyltransferase | l-carnitine + 13z-eicosenoyl coenzyme a ⇌ CoA + eicosenoylcarnitine(7) | mitochondrion | - | Crat or Cpt2 | -
HMR_2685: HMR 2685 | l-carnitine [cytosol] + eicosenoylcarnitine(9) [mitochondrion] ⇌ l-carnitine [mitochondrion] + eicosenoylcarnitine(9) [cytosol] | several | - | Slc25a20 | -
HMR_2686: Carnitine O-Acetyltransferase | l-carnitine + 11z-eicosenoyl coenzyme a ⇌ CoA + eicosenoylcarnitine(9) | mitochondrion | - | Crat or Cpt2 | -
HMR_2688: HMR 2688 | l-carnitine [cytosol] + eicosenoylcarnitine(11) [mitochondrion] ⇌ l-carnitine [mitochondrion] + eicosenoylcarnitine(11) [cytosol] | several | - | Slc25a20 | -
HMR_2689: Carnitine O-Acetyltransferase | l-carnitine + 9z-eicosenoyl coenzyme a ⇌ CoA + eicosenoylcarnitine(11) | mitochondrion | - | Crat or Cpt2 | -
HMR_2691: HMR 2691 | l-carnitine [mitochondrion] + 8z,11z-eicosadienoylcarnitine [cytosol] ⇌ l-carnitine [cytosol] + 8z,11z-eicosadienoylcarnitine [mitochondrion] | several | - | Slc25a20 | -
HMR_2692: Carnitine O-Acetyltransferase | l-carnitine + 8z,11z-eicosadienoyl coenzyme a ⇌ CoA + 8z,11z-eicosadienoylcarnitine | mitochondrion | - | Crat or Cpt2 | -
HMR_2695: HMR 2695 | l-carnitine [mitochondrion] + 5z,8z,11z-eicosatrienoylcarnitine [cytosol] ⇌ l-carnitine [cytosol] + 5z,8z,11z-eicosatrienoylcarnitine [mitochondrion] | several | - | Slc25a20 | -
HMR_2697: Carnitine O-Acetyltransferase | l-carnitine + 5z,8z,11z-eicosatrienoyl coenzyme a ⇌ CoA + 5z,8z,11z-eicosatrienoylcarnitine | mitochondrion | - | Crat or Cpt2 | -
HMR_2700: HMR 2700 | l-carnitine [cytosol] + heneicosanoylcarnitine [mitochondrion] ⇌ l-carnitine [mitochondrion] + heneicosanoylcarnitine [cytosol] | several | - | Slc25a20 | -
HMR_2701: Carnitine O-Acetyltransferase | CoA + heneicosanoylcarnitine ⇌ l-carnitine + heneicosanoyl coenzyme a | mitochondrion | - | Crat or Cpt2 | -
HMR_2703: HMR 2703 | l-carnitine [cytosol] + docosanoylcarnitine [mitochondrion] ⇌ l-carnitine [mitochondrion] + docosanoylcarnitine [cytosol] | several | - | Slc25a20 | -
HMR_2704: Carnitine O-Acetyltransferase | CoA + docosanoylcarnitine ⇌ l-carnitine + docosanoyl coenzyme a | mitochondrion | - | Crat or Cpt2 | -
HMR_2706: HMR 2706 | l-carnitine [cytosol] + docosenoylcarnitine [mitochondrion] ⇌ l-carnitine [mitochondrion] + docosenoylcarnitine [cytosol] | several | - | Slc25a20 | -
HMR_2707: Carnitine O-Acetyltransferase | l-carnitine + Docosenoyl-CoA ⇌ CoA + docosenoylcarnitine | mitochondrion | - | Crat or Cpt2 | -
HMR_2709: HMR 2709 | l-carnitine [cytosol] + docosenoylcarnitine(11) [mitochondrion] ⇌ l-carnitine [mitochondrion] + docosenoylcarnitine(11) [cytosol] | several | - | Slc25a20 | -
HMR_2710: Carnitine O-Acetyltransferase | l-carnitine + 11z-docosenoyl coenzyme a ⇌ CoA + docosenoylcarnitine(11) | mitochondrion | - | Crat or Cpt2 | -
HMR_2712: HMR 2712 | l-carnitine [cytosol] + octadecatrienoylcarnitine [mitochondrion] ⇌ l-carnitine [mitochondrion] + octadecatrienoylcarnitine [cytosol] | several | - | Slc25a20 | -
HMR_2713: Carnitine O-Acetyltransferase | CoA + octadecatrienoylcarnitine ⇌ l-carnitine + (9Z,12Z,15Z-Octadecatrienoyl) coenzyme A | mitochondrion | - | Crat or Cpt2 | -
HMR_2715: HMR 2715 | l-carnitine [mitochondrion] + stearidonyl carnitine [cytosol] ⇌ l-carnitine [cytosol] + stearidonyl carnitine [mitochondrion] | several | - | Slc25a20 | -
HMR_2718: HMR 2718 | l-carnitine [mitochondrion] + eicosatetranoyl carnitine [cytosol] ⇌ l-carnitine [cytosol] + eicosatetranoyl carnitine [mitochondrion] | several | - | Slc25a20 | -
HMR_2722: HMR 2722 | l-carnitine [mitochondrion] + O-timnodonyl-L-carnitine [cytosol] ⇌ l-carnitine [cytosol] + O-timnodonyl-L-carnitine [mitochondrion] | several | - | Slc25a20 | -
HMR_2727: HMR 2727 | l-carnitine [mitochondrion] + clupanodonyl carnitine [cytosol] ⇌ l-carnitine [cytosol] + clupanodonyl carnitine [mitochondrion] | several | - | Slc25a20 | -
HMR_2731: HMR 2731 | l-carnitine [cytosol] + cervonyl carnitine [mitochondrion] ⇌ l-carnitine [mitochondrion] + cervonyl carnitine [cytosol] | several | - | Slc25a20 | -
HMR_2734: HMR 2734 | l-carnitine [mitochondrion] + 11z,14z,17z-eicosatrienoylcarnitine [cytosol] ⇌ l-carnitine [cytosol] + 11z,14z,17z-eicosatrienoylcarnitine [mitochondrion] | several | - | Slc25a20 | -
HMR_2735: Carnitine O-Acetyltransferase | l-carnitine + 11z,14z,17z-eicosatrienoyl coenzyme a ⇌ CoA + 11z,14z,17z-eicosatrienoylcarnitine | mitochondrion | - | Crat or Cpt2 | -
HMR_2737: HMR 2737 | l-carnitine [mitochondrion] + 13z,16z,19z-docosatrienoylcarnitine [cytosol] ⇌ l-carnitine [cytosol] + 13z,16z,19z-docosatrienoylcarnitine [mitochondrion] | several | - | Slc25a20 | -
HMR_2738: Carnitine O-Acetyltransferase | l-carnitine + 13z,16z,19z-docosatrienoyl coenzyme a ⇌ CoA + 13z,16z,19z-docosatrienoylcarnitine | mitochondrion | - | Crat or Cpt2 | -
HMR_2740: HMR 2740 | l-carnitine [mitochondrion] + 10z,13z,16z,19z-docosatetraenoylcarnitine [cytosol] ⇌ l-carnitine [cytosol] + 10z,13z,16z,19z-docosatetraenoylcarnitine [mitochondrion] | several | - | Slc25a20 | -
HMR_2741: Carnitine O-Acetyltransferase | l-carnitine + 10z,13z,16z,19z-docosatetraenoyl coenzyme a ⇌ CoA + 10z,13z,16z,19z-docosatetraenoylcarnitine | mitochondrion | - | Crat or Cpt2 | -
HMR_2744 | l-carnitine [cytosol] + linoleyl carnitine [mitochondrion] ⇌ l-carnitine [mitochondrion] + linoleyl carnitine [cytosol] | several | - | Slc25a20 | -
HMR_2748 | l-carnitine [cytosol] + gamma-linolenyl carnitine [mitochondrion] ⇌ l-carnitine [mitochondrion] + gamma-linolenyl carnitine [cytosol] | several | - | Slc25a20 | -
HMR_2753: HMR 2753 | l-carnitine [cytosol] + O-dihomo-gamma-linolenyl-L-carnitine [mitochondrion] ⇌ l-carnitine [mitochondrion] + O-dihomo-gamma-linolenyl-L-carnitine [cytosol] | several | - | Slc25a20 | -
HMR_2757: HMR 2757 | l-carnitine [cytosol] + c20:4 carnitine [mitochondrion] ⇌ l-carnitine [mitochondrion] + c20:4 carnitine [cytosol] | several | - | Slc25a20 | -
HMR_2760: HMR 2760 | l-carnitine [cytosol] + Docosa-4,7,10,13,16-pentaenoyl carnitine [mitochondrion] ⇌ l-carnitine [mitochondrion] + Docosa-4,7,10,13,16-pentaenoyl carnitine [cytosol] | several | - | Slc25a20 | -
HMR_2769: HMR 2769 | l-carnitine [cytosol] + 11z,14z-eicosadienoylcarnitine [mitochondrion] ⇌ l-carnitine [mitochondrion] + 11z,14z-eicosadienoylcarnitine [cytosol] | several | - | Slc25a20 | -
HMR_2770: Carnitine O-Acetyltransferase | l-carnitine + (11z,14z)-icosadienoyl coenzyme a ⇌ CoA + 11z,14z-eicosadienoylcarnitine | mitochondrion | - | Crat or Cpt2 | -
HMR_2772: HMR 2772 | l-carnitine [mitochondrion] + 13z,16z-docosadienoylcarnitine [cytosol] ⇌ l-carnitine [cytosol] + 13z,16z-docosadienoylcarnitine [mitochondrion] | several | - | Slc25a20 | -
HMR_2773: Carnitine O-Acetyltransferase | l-carnitine + 13z,16z-docosadienoyl coenzyme a ⇌ CoA + H+ + 13z,16z-docosadienoylcarnitine | mitochondrion | - | Crat or Cpt2 | -
HMR_2775: HMR 2775 | l-carnitine [mitochondrion] + 10z,13z,16z-docosatrienoylcarnitine [cytosol] ⇌ l-carnitine [cytosol] + 10z,13z,16z-docosatrienoylcarnitine [mitochondrion] | several | - | Slc25a20 | -
HMR_2776: Carnitine O-Acetyltransferase | l-carnitine + 10z,13z,16z-docosatrienoyl coenzyme a ⇌ CoA + 10z,13z,16z-docosatrienoylcarnitine | mitochondrion | - | Crat or Cpt2 | -
r2434: Mitochondrial Carrier (Mc) Tcdb:2.A.29.8.3 | l-carnitine [mitochondrion] + octanoyl carnitine [cytosol] ⇌ l-carnitine [cytosol] + octanoyl carnitine [mitochondrion] | several | - | Slc25a20 | -
r2435: Mitochondrial Carrier (Mc) Tcdb:2.A.29.8.3 | l-carnitine [mitochondrion] + L-Palmitoylcarnitine [cytosol] ⇌ l-carnitine [cytosol] + L-Palmitoylcarnitine [mitochondrion] | several | - | Slc25a20 | -
r2437: Mitochondrial Carrier (Mc) Tcdb:2.A.29.8.3 | l-carnitine [mitochondrion] + propionyl-carnitine [cytosol] ⇌ l-carnitine [cytosol] + propionyl-carnitine [mitochondrion] | several | - | Slc25a20 | -
r2438: Mitochondrial Carrier (Mc) Tcdb:2.A.29.8.3 | butyryl carnitine [cytosol] + l-carnitine [mitochondrion] ⇌ l-carnitine [cytosol] + butyryl carnitine [mitochondrion] | several | - | Slc25a20 | -
ACt2m: acetate mitochondrial transport via proton symport | H+ [cytosol] + acetate [cytosol] ⇌ H+ [mitochondrion] + acetate [mitochondrion] | several | - | Slc16a1 | -
ADNtm: adenosine facilated transport in mitochondria | adenosine [cytosol] ⇌ adenosine [mitochondrion] | several | - | LOC100754792 | -
AHCYStd: diffusion of S-Adenosyl-L-homocysteine | s-adenosyl-l-homocysteine [mitochondrion] ⇌ s-adenosyl-l-homocysteine [cytosol] | several | - | - | -
AMETt2m: S-Adenosyl-L-methionine reversible transport, mitochondrial | s-adenosyl-l-methionine [cytosol] + s-adenosyl-l-homocysteine [mitochondrion] ⇌ s-adenosyl-l-homocysteine [cytosol] + s-adenosyl-l-methionine [mitochondrion] | several | - | Slc25a26 | -
AMETtd: diffusion of S-Adenosyl-L-methionine | s-adenosyl-l-methionine [cytosol] ⇌ s-adenosyl-l-methionine [mitochondrion] | several | - | Slc25a26 | -
ALDSTRNtm: aldosterone intracellular transport | aldstrn c [cytosol] ⇌ aldstrn c [mitochondrion] | several | - | - | -
ASNtm: L-asparagine transport, mitochondrial | l-asparagine [cytosol] → l-asparagine [mitochondrion] | several | - | - | -
ATPtm: ADP/ATP transporter, mitochondrial | adp c10h12n5o10p2 [cytosol] + atp c10h12n5o13p3 [mitochondrion] → atp c10h12n5o13p3 [cytosol] + adp c10h12n5o10p2 [mitochondrion] | several | 2.7.4.6 | Slc25a31 or Slc25a5 or Slc25a4 or Slc25a42 or LOC100761654 | -
BHBtm: (R)-3-Hydroxybutanoate mitochondrial transport via H+ symport | H+ [cytosol] + (r)-3-hydroxybutanoate [cytosol] ⇌ H+ [mitochondrion] + (r)-3-hydroxybutanoate [mitochondrion] | several | - | - | -
BiGGEx08 | nicotinamide [mitochondrion] ⇌ nicotinamide [extracellular space] | several | - | Abcc4 or Abcc5 | -
BUTt2m: Butyrate mitochondrial transport via proton symport, reversible | H+ [cytosol] + butyrate (n-c4:0) [cytosol] ⇌ H+ [mitochondrion] + butyrate (n-c4:0) [mitochondrion] | several | - | Slc16a1 | -
CHLtm: choline transport via diffusion (cytosol to mitochondria) | H+ [mitochondrion] + choline c5h14no [cytosol] ⇌ H+ [cytosol] + choline c5h14no [mitochondrion] | several | - | Slc44a1 | -
CHSTEROLt1: cholesterol intracellular transport | chsterol c [lysosome] ⇌ chsterol c [mitochondrion] | several | - | Stard3 | -
CHSTEROLt2: cholesterol intracellular transport | chsterol c [endoplasmic reticulum] ⇌ chsterol c [mitochondrion] | several | - | Stard3 | -
CHSTEROLt3: cholesterol intracellular transport | chsterol c [cytosol] ⇌ chsterol c [mitochondrion] | several | - | Stard3 | -
CTPtm: CTP diffusion in mitochondrion | ctp c9h12n3o14p3 [cytosol] ⇌ ctp c9h12n3o14p3 [mitochondrion] | several | - | Slc25a36 | -
CYANtm: Cyanide transport via diffusion (mitochondrial) | hydrogen cyanide [cytosol] ⇌ hydrogen cyanide [mitochondrion] | several | - | - | -
CYTDtm: cytidine facilated transport in mitochondria | cytidine [cytosol] ⇌ cytidine [mitochondrion] | several | - | LOC100754792 | -
DAG_Hstem: diacylglycerol mitochondrion transport | Diacylglycerol [cytosol] → Diacylglycerol [mitochondrion] | several | - | LOC100765800 or LOC100766093 | -
DCYTtm: deoxycytidine facilated transport in mitochondria | deoxycytidine [cytosol] ⇌ deoxycytidine [mitochondrion] | several | - | LOC100754792 | -
DECDPtm: lipid, flip-flop intracellular transport | all trans decaprenyl diphosphate [cytosol] ⇌ all trans decaprenyl diphosphate [mitochondrion] | several | - | - | -
D_LACtm: D-lactate transport, mitochondrial | H+ [cytosol] + (r)-lactate [cytosol] ⇌ H+ [mitochondrion] + (r)-lactate [mitochondrion] | several | - | Slc16a1 | -
DNDPt1m: dATP transport via ADP antiport | adp c10h12n5o10p2 [mitochondrion] + datp c10h12n5o12p3 [cytosol] → adp c10h12n5o10p2 [cytosol] + datp c10h12n5o12p3 [mitochondrion] | several | - | Slc25a19 | -
DNDPt2m: dATP transport via ATP antiport | atp c10h12n5o13p3 [mitochondrion] + datp c10h12n5o12p3 [cytosol] → atp c10h12n5o13p3 [cytosol] + datp c10h12n5o12p3 [mitochondrion] | several | - | Slc25a19 | -
DNDPt42m: dUTP transport via ADP antiport | adp c10h12n5o10p2 [mitochondrion] + dutp c9h11n2o14p3 [cytosol] → adp c10h12n5o10p2 [cytosol] + dutp c9h11n2o14p3 [mitochondrion] | several | - | Slc25a19 | -
DNDPt43m: dUTP transport via ATP antiport | atp c10h12n5o13p3 [mitochondrion] + dutp c9h11n2o14p3 [cytosol] → atp c10h12n5o13p3 [cytosol] + dutp c9h11n2o14p3 [mitochondrion] | several | - | Slc25a19 | -
DNDPt44m: dTTP transport via ATP antiport | atp c10h12n5o13p3 [mitochondrion] + dttp c10h13n2o14p3 [cytosol] → atp c10h12n5o13p3 [cytosol] + dttp c10h13n2o14p3 [mitochondrion] | several | - | Slc25a19 | -
DNDPt45m: dTTP transport via ADP antiport | adp c10h12n5o10p2 [mitochondrion] + dttp c10h13n2o14p3 [cytosol] → adp c10h12n5o10p2 [cytosol] + dttp c10h13n2o14p3 [mitochondrion] | several | - | Slc25a19 | -
DNDPt55m: dCTP transport via ADP antiport | adp c10h12n5o10p2 [mitochondrion] + dctp c9h12n3o13p3 [cytosol] → adp c10h12n5o10p2 [cytosol] + dctp c9h12n3o13p3 [mitochondrion] | several | - | Slc25a19 | -
DNDPt56m: dCTP transport via ATP antiport | atp c10h12n5o13p3 [mitochondrion] + dctp c9h12n3o13p3 [cytosol] → atp c10h12n5o13p3 [cytosol] + dctp c9h12n3o13p3 [mitochondrion] | several | - | Slc25a19 | -
DNDPt57m: dGTP transport via ATP antiport | atp c10h12n5o13p3 [mitochondrion] + dgtp c10h12n5o13p3 [cytosol] → atp c10h12n5o13p3 [cytosol] + dgtp c10h12n5o13p3 [mitochondrion] | several | - | Slc25a19 | -
DNDPt58m: dGTP transport via ADP antiport | adp c10h12n5o10p2 [mitochondrion] + dgtp c10h12n5o13p3 [cytosol] → adp c10h12n5o10p2 [cytosol] + dgtp c10h12n5o13p3 [mitochondrion] | several | - | Slc25a19 | -
FE2tm: iron (II) transport | H+ [cytosol] + iron (fe2+) [cytosol] → H+ [mitochondrion] + iron (fe2+) [mitochondrion] | several | - | Slc25a37 or Slc25a28 | -
FORt2m: formate mitochondrial transport | formate [mitochondrion] ⇌ formate [cytosol] | several | - | - | -
FUMSO3tm: Fumarate:sulfite antiport, mitochondrial | fumarate [cytosol] + sulfite [mitochondrion] ⇌ sulfite [cytosol] + fumarate [mitochondrion] | several | - | Slc25a10 | -
FUMSO4tm: Fumarate:sulfate antiport, mitochondrial | fumarate [cytosol] + sulfate [mitochondrion] ⇌ sulfate [cytosol] + fumarate [mitochondrion] | several | - | Slc25a10 | -
FUMtm: fumarate transport, mitochondrial | fumarate [cytosol] + phosphate [mitochondrion] ⇌ phosphate [cytosol] + fumarate [mitochondrion] | several | - | Slc25a10 | -
FUMTSULtm: Fumarate:thiosulfate antiport, mitochondrial | fumarate [cytosol] + thiosulfate [mitochondrion] ⇌ fumarate [mitochondrion] + thiosulfate [cytosol] | several | - | Slc25a10 | -
r0821: Dicarboxylate/tricarboxylate carrier (fum:succ), mitochondrial | fumarate [cytosol] + succinate [mitochondrion] ⇌ succinate [cytosol] + fumarate [mitochondrion] | several | - | Slc25a10 | -
r0822: Dicarboxylate/tricarboxylate carrier (fum:mal-L), mitochondrial | fumarate [cytosol] + (s)-malate(2-) [mitochondrion] ⇌ (s)-malate(2-) [cytosol] + fumarate [mitochondrion] | several | - | Slc25a10 | -
AKGMALtm: alpha-ketoglutarate/malate transporter | 2-oxoglutarate [mitochondrion] + (s)-malate(2-) [cytosol] ⇌ 2-oxoglutarate [cytosol] + (s)-malate(2-) [mitochondrion] | several | - | Slc25a11 or Slc25a10 | -
AKGACONtm: Mitochondrial Carrier (MC) TCDB:2.A.29.7.2 | 2-oxoglutarate [cytosol] + cis-aconitate [mitochondrion] ⇌ 2-oxoglutarate [mitochondrion] + cis-aconitate [cytosol] | several | - | Slc25a1 | -
CITACONtm: Mitochondrial Carrier (MC) TCDB:2.A.29.7.2 | cis-aconitate [cytosol] + citrate [mitochondrion] ⇌ citrate [cytosol] + cis-aconitate [mitochondrion] | several | - | Slc25a1 | -
ICITACONtm: Mitochondrial Carrier (MC) TCDB:2.A.29.7.2 | cis-aconitate [cytosol] + isocitrate [mitochondrion] ⇌ cis-aconitate [mitochondrion] + isocitrate [cytosol] | several | - | Slc25a1 | -
MALACONtm: Mitochondrial Carrier (MC) TCDB:2.A.29.7.2 | cis-aconitate [mitochondrion] + (s)-malate(2-) [cytosol] ⇌ cis-aconitate [cytosol] + (s)-malate(2-) [mitochondrion] | several | - | Slc25a1 | -
OXAACONtm: Mitochondrial Carrier (MC) TCDB:2.A.29.7.2 | cis-aconitate [mitochondrion] + oxalate [cytosol] ⇌ cis-aconitate [cytosol] + oxalate [mitochondrion] | several | - | Slc25a1 | -
PEPACONtm: Mitochondrial Carrier (MC) TCDB:2.A.29.7.2 | cis-aconitate [mitochondrion] + phosphoenolpyruvate [cytosol] ⇌ cis-aconitate [cytosol] + phosphoenolpyruvate [mitochondrion] | several | - | Slc25a1 | -
SUCCACONtm: Mitochondrial Carrier (MC) TCDB:2.A.29.7.2 | succinate [cytosol] + cis-aconitate [mitochondrion] ⇌ succinate [mitochondrion] + cis-aconitate [cytosol] | several | - | Slc25a1 | -
SUCCt2m: succinate transport, mitochondrial | succinate [cytosol] + phosphate [mitochondrion] ⇌ phosphate [cytosol] + succinate [mitochondrion] | several | - | Slc25a10 | -
r0819: Dicarboxylate/tricarboxylate carrier (akg:succ), mitochondrial | 2-oxoglutarate [cytosol] + succinate [mitochondrion] ⇌ 2-oxoglutarate [mitochondrion] + succinate [cytosol] | several | - | Slc25a10 | -
GLUTAROAT3tm: Transport of Glutarate, Mitochondrial | 2-oxoglutarate [mitochondrion] + glutarate [cytosol] ⇌ 2-oxoglutarate [cytosol] + glutarate [mitochondrion] | several | - | Slc22a8 | -
r2373: Mitochondrial Carrier (MC) TCDB:2.A.29.7.2 | 2-oxoglutarate [cytosol] + citrate [mitochondrion] ⇌ 2-oxoglutarate [mitochondrion] + citrate [cytosol] | several | - | Slc25a1 | -
r2377: Mitochondrial Carrier (MC) TCDB:2.A.29.7.2 | 2-oxoglutarate [cytosol] + cis-aconitate(3-); (1z)-prop-1-ene-1,2,3-tricarboxylat [mitochondrion] ⇌ 2-oxoglutarate [mitochondrion] + cis-aconitate(3-); (1z)-prop-1-ene-1,2,3-tricarboxylat [cytosol] | several | - | Slc25a1 | -
r2371: Mitochondrial Carrier (MC) TCDB:2.A.29.7.2 | citrate [mitochondrion] + cis-aconitate(3-); (1z)-prop-1-ene-1,2,3-tricarboxylat [cytosol] ⇌ citrate [cytosol] + cis-aconitate(3-); (1z)-prop-1-ene-1,2,3-tricarboxylat [mitochondrion] | several | - | Slc25a1 | -
r2378: Mitochondrial Carrier (MC) TCDB:2.A.29.7.2 | succinate [cytosol] + cis-aconitate(3-); (1z)-prop-1-ene-1,2,3-tricarboxylat [mitochondrion] ⇌ succinate [mitochondrion] + cis-aconitate(3-); (1z)-prop-1-ene-1,2,3-tricarboxylat [cytosol] | several | - | Slc25a1 | -
r2379: Mitochondrial Carrier (MC) TCDB:2.A.29.7.2 | (s)-malate(2-) [cytosol] + cis-aconitate(3-); (1z)-prop-1-ene-1,2,3-tricarboxylat [mitochondrion] ⇌ (s)-malate(2-) [mitochondrion] + cis-aconitate(3-); (1z)-prop-1-ene-1,2,3-tricarboxylat [cytosol] | several | - | Slc25a1 | -
r2380: Mitochondrial Carrier (MC) TCDB:2.A.29.7.2 | oxalate [cytosol] + cis-aconitate(3-); (1z)-prop-1-ene-1,2,3-tricarboxylat [mitochondrion] ⇌ oxalate [mitochondrion] + cis-aconitate(3-); (1z)-prop-1-ene-1,2,3-tricarboxylat [cytosol] | several | - | Slc25a1 | -
r2389: Mitochondrial Carrier (MC) TCDB:2.A.29.7.2 | H+ [cytosol] + 2-oxoglutarate [mitochondrion] + cis-aconitate(3-); (1z)-prop-1-ene-1,2,3-tricarboxylat [cytosol] → H+ [mitochondrion] + 2-oxoglutarate [cytosol] + cis-aconitate(3-); (1z)-prop-1-ene-1,2,3-tricarboxylat [mitochondrion] | several | - | Slc25a1 | -
r2394: Mitochondrial Carrier (MC) TCDB:2.A.29.7.2 | phosphoenolpyruvate [cytosol] + cis-aconitate(3-); (1z)-prop-1-ene-1,2,3-tricarboxylat [mitochondrion] ⇌ phosphoenolpyruvate [mitochondrion] + cis-aconitate(3-); (1z)-prop-1-ene-1,2,3-tricarboxylat [cytosol] | several | - | Slc25a1 | -
r2390: Mitochondrial Carrier (MC) TCDB:2.A.29.7.2 | H+ [cytosol] + succinate [mitochondrion] + cis-aconitate(3-); (1z)-prop-1-ene-1,2,3-tricarboxylat [cytosol] → H+ [mitochondrion] + succinate [cytosol] + cis-aconitate(3-); (1z)-prop-1-ene-1,2,3-tricarboxylat [mitochondrion] | several | - | Slc25a1 | -
r0829: Mitochondrial Carrier (MC) TCDB:2.A.29.2.2 | succinate [cytosol] + sulfate [mitochondrion] ⇌ succinate [mitochondrion] + sulfate [cytosol] | several | - | Slc25a10 | -
MALSO4tm: Malate:sulfate antiport, mitochondrial | sulfate [mitochondrion] + (s)-malate(2-) [cytosol] ⇌ sulfate [cytosol] + (s)-malate(2-) [mitochondrion] | several | - | Slc25a10 | -
CITtam: citrate transport, mitochondrial | citrate [cytosol] + (s)-malate(2-) [mitochondrion] ⇌ citrate [mitochondrion] + (s)-malate(2-) [cytosol] | several | - | Slc25a1 | -
CITtbm: citrate transport, mitochondrial | citrate [cytosol] + phosphoenolpyruvate [mitochondrion] ⇌ citrate [mitochondrion] + phosphoenolpyruvate [cytosol] | several | - | Slc25a1 | -
r0915: Citrate/succinate carrier, mitochondrial | succinate [mitochondrion] + citrate [cytosol] ⇌ succinate [cytosol] + citrate [mitochondrion] | several | - | Slc25a1 | -